Lactobacillus lindneri DSM 20690 = JCM 11027 (Tjmoutinho/Lactobacillus): Exchange and demand reactions
Organism: Fructilactobacillus lindneri DSM 20690 = JCM 11027
81 reactions.

Boundary reactions, extracellular, both ways: H+; L-methionine R-oxide; Pb; Glycine; L-alanylglycine; ala-L-Thr-L; ala-L-glu-L; Cd2+; H2O; L-Glutamate; Na+; Cu2+; Cys-Gly; GLCN; NH3; L-Arginine; Ornithine; Gly-Met; Phosphate; L-Methionine; Zn2+; ala-L-asp-L; Gly-Phe; D-Serine; GABA; L-Serine; D-Methionine; Butyro-betaine; Gly-Cys; Gly-Gln; Allantoin; Riboflavin; D-Alanine; Cytosine; Mg; Thiamin; L-Lysine; BET; Gly-Tyr; fe3; Mn2+; ARSENOBETAINE; L-Methionine S-oxide; Hg2+; Ala-Leu; gly-asp-L; HYXN; crotonobetaine; gly-pro-L; Gly-Leu; O2; gly-glu-L; Ala-Gln; Uracil; met-L-ala-L; gly-asn-L; K+; Ala-His; CO2; NADP; Thymidine; Heme; Chorismate; ocdca; L-Tryptophan; Guanosine; Ca2+; Sulfate; Co2+; CoA; Folate; Cobinamide; 4-Hydroxybenzoate; Putrescine; L-Isoleucine; Dextrin; Spermidine; L-Valine; dGTP; Cl-.
Boundary reactions, cytosol, both ways: Biomass.